neuropaea (SophiaSantos/DesignOptimizationMicrobialCommunities): Reactions with no subsystem (part 2 of 4)
Organism: an organism or community that the file does not name
553 reactions.

reaction | equation | compartment | EC | gene rule | PMID
L-Glutamine+D-Fructose6-phosphate=>L-Glutamate+D-Glucosamine6-phosphate | gln L L-Glutamine + C00085_D-Fructose 6-phosphate_C6H13O9P -> gam6p_D-Glucosamine 6-phosphate_C6H14NO8P + glu L L-Glutamate | cytoplasmic | - | - | -
alpha-D-Glucosamine1-phosphate<=>D-Glucosamine6-phosphate | gam1p_alpha-D-Glucosamine 1-phosphate_C6H14NO8P <-> gam6p_D-Glucosamine 6-phosphate_C6H14NO8P | cytoplasmic | - | - | -
L-Phenylalanine+2-Oxoglutarate<=>Phenylpyruvate+L-Glutamate | phe L L-Phenylalanine + akg 2-Oxoglutarate <-> phpyr Phenylpyruvate + glu L L-Glutamate | cytoplasmic | - | - | -
N-Acetyl-L-glutamate5-semialdehyde+L-Glutamate=>N-Acetylornithine+2-Oxoglutarate | acg5sa_N-Acetyl-L-glutamate 5-semialdehyde_C7H11NO4 + glu L L-Glutamate -> acorn N-Acetylornithine + akg 2-Oxoglutarate | cytoplasmic | - | - | -
N-Acetylornithine+L-Glutamate<=>L-Ornithine+N-Acetyl-L-glutamate | acorn N-Acetylornithine + glu L L-Glutamate <-> acglu N-Acetyl-L-glutamate + orn L-Ornithine | cytoplasmic | - | - | -
ATP+N-Acetyl-L-glutamate=>ADP+N-Acetyl-L-glutamate5-phosphate | acglu N-Acetyl-L-glutamate + atp ATP -> adp ADP + acg5p_N-Acetyl-L-glutamate 5-phosphate_C7H12NO8P | cytoplasmic | - | - | -
N-Acetyl-L-glutamate5-phosphate+NADPH+H+=>N-Acetyl-L-glutamate5-semialdehyde+Orthophosphate+NADP+ | nadph NADPH + acg5p_N-Acetyl-L-glutamate 5-phosphate_C7H12NO8P + h H+ -> nadp NADP+ + acg5sa_N-Acetyl-L-glutamate 5-semialdehyde_C7H11NO4 + pi Orthophosphate | cytoplasmic | - | - | -
5,10-Methylenetetrahydrofolate+NADP+<=>5,10-Methenyltetrahydrofolate+NADPH | mlthf 5,10-Methylenetetrahydrofolate + nadp NADP+ <-> nadph NADPH + methf 5,10-Methenyltetrahydrofolate | cytoplasmic | - | - | -
5,10-Methenyltetrahydrofolate+H2O=>Folinicacid | methf 5,10-Methenyltetrahydrofolate + H2O -> 5fthf_Folinic acid_C20H23N7O7 + h H+ | cytoplasmic | - | - | -
ATP+Folinicacid+H+=>ADP+Orthophosphate+5,10-Methenyltetrahydrofolate | atp ATP + 5fthf_Folinic acid_C20H23N7O7 + h H+ -> adp ADP + pi Orthophosphate + methf 5,10-Methenyltetrahydrofolate | cytoplasmic | - | - | -
5,10-Methenyltetrahydrofolate+H2O<=>10-Formyltetrahydrofolate+H+ | methf 5,10-Methenyltetrahydrofolate + H2O <-> 10fthf 10-Formyltetrahydrofolate + h H+ | cytoplasmic | - | - | -
10-Formyltetrahydrofolate+5'-Phosphoribosylglycinamide=>Tetrahydrofolate+5'-Phosphoribosyl-N-formylglycinamide | gar 5'-Phosphoribosylglycinamide + 10fthf 10-Formyltetrahydrofolate -> thf Tetrahydrofolate + fgam 5'-Phosphoribosyl-N-formylglycinamide | cytoplasmic | - | - | -
ATP+5'-Phosphoribosyl-N-formylglycinamide+L-Glutamine+H2O=>ADP+Orthophosphate+2-(Formamido)-N1-(5'-phosphoribosyl)acetamidine+L-Glutamate | gln L L-Glutamine + fgam 5'-Phosphoribosyl-N-formylglycinamide + atp ATP + H2O -> adp ADP + pi Orthophosphate + glu L L-Glutamate + C04640 2-(Formamido)-N1-(5'-phosphoribosyl)acetamidine | cytoplasmic | - | - | -
ATP+2-(Formamido)-N1-(5'-phosphoribosyl)acetamidine=>ADP+Orthophosphate+Aminoimidazoleribotide | atp ATP + C04640 2-(Formamido)-N1-(5'-phosphoribosyl)acetamidine -> adp ADP + pi Orthophosphate + C03373_Aminoimidazole ribotide_C8H14N3O7P | cytoplasmic | - | - | -
Aminoimidazoleribotide+S-Adenosyl-L-methionine=>4-Amino-2-methyl-5-(phosphooxymethyl)pyrimidine+5'-Deoxyadenosine+L-Methionine+Formate+CO | amet S-Adenosyl-L-methionine + C03373_Aminoimidazole ribotide_C8H14N3O7P -> met L L-Methionine + dad 5 5'-Deoxyadenosine + co CO CO + C04556 4-Amino-2-methyl-5-(phosphooxymethyl)pyrimidine + for Formate | cytoplasmic | - | - | -
ATP+4-Amino-2-methyl-5-(phosphooxymethyl)pyrimidine=>ADP+4-Amino-5-hydroxymethyl-2-methylpyrimidinediphosphate | atp ATP + C04556 4-Amino-2-methyl-5-(phosphooxymethyl)pyrimidine -> 2mahmp_4-Amino-5-hydroxymethyl-2-methylpyrimidine diphosphate_C6H11N3O7P2 + adp ADP | cytoplasmic | - | - | -
4-Amino-5-hydroxymethyl-2-methylpyrimidinediphosphate+2-(2-Carboxy-4-methylthiazol-5-yl)ethylphosphate<=>Thiaminmonophosphate+Diphosphate+CO2 | 2mahmp_4-Amino-5-hydroxymethyl-2-methylpyrimidine diphosphate_C6H11N3O7P2 + C20247_2-(2-Carboxy-4-methylthiazol-5-yl)ethyl phosphate_C7H10NO6PS + h H+ <-> thmmp_Thiamin monophosphate_C12H18N4O4PS + ppi Diphosphate + co2 CO2 | cytoplasmic | - | - | -
GMP+Diphosphate=>Guanine+5-Phospho-alpha-D-ribose1-diphosphate | ppi Diphosphate + gmp GMP -> gua Guanine + prpp_5-Phospho-alpha-D-ribose 1-diphosphate_C5H13O14P3 | cytoplasmic | - | - | -
L-Glutamine+5-Phospho-alpha-D-ribose1-diphosphate+H2O=>5-Phosphoribosylamine+Diphosphate+L-Glutamate | gln L L-Glutamine + H2O + prpp_5-Phospho-alpha-D-ribose 1-diphosphate_C5H13O14P3 -> pram 5-Phosphoribosylamine + ppi Diphosphate + glu L L-Glutamate | cytoplasmic | - | - | -
(S)-3-Methyl-2-oxopentanoicacid+L-Glutamate=>L-Isoleucine+2-Oxoglutarate | 3mop_(S)-3-Methyl-2-oxopentanoic acid_C6H10O3 + glu L L-Glutamate -> ile L L-Isoleucine + akg 2-Oxoglutarate | cytoplasmic | - | - | -
2-Oxoglutarate+CO2+NADPH+H+=>Isocitrate+NADP+ | nadph NADPH + co2 CO2 + akg 2-Oxoglutarate + h H+ -> nadp NADP+ + icit Isocitrate | cytoplasmic | - | - | -
Isocitrate<=>cis-Aconitate+H2O | icit Isocitrate <-> acon C cis-Aconitate + H2O | cytoplasmic | - | - | -
cis-Aconitate+H2O<=>Citrate | acon C cis-Aconitate + H2O <-> cit Citrate | cytoplasmic | - | - | -
Citrate+CoA<=>Acetyl-CoA+H2O+Oxaloacetate | coa CoA + cit Citrate <-> oaa Oxaloacetate + H2O + accoa Acetyl-CoA | cytoplasmic | - | - | -
Acetyl-CoA+Orthophosphate=>CoA+Acetylphosphate | pi Orthophosphate + accoa Acetyl-CoA -> coa CoA + actp_Acetyl phosphate_C2H5O5P | cytoplasmic | - | - | -
2-Oxoglutarate+CoA+NAD+=>Succinyl-CoA+CO2+NADH+H+ | coa CoA + nad NAD+ + akg 2-Oxoglutarate -> succoa Succinyl-CoA + co2 CO2 + nadh NADH + h H+ | cytoplasmic | - | - | -
Presqualenediphosphate+NADPH+H+=>Diphosphate+Squalene+NADP+ | psqldp_Presqualene diphosphate_C30H52O7P2 + nadph NADPH + h H+ -> sql Squalene + nadp NADP+ + ppi Diphosphate | cytoplasmic | - | - | -
(3R)-3-Hydroxyoctanoyl-[acyl-carrierprotein]+NADP+<=>3-Oxooctanoyl-[acp]+NADPH+H+ | nadp NADP+ + 3hoctACP_(3R)-3-Hydroxyoctanoyl-[acyl-carrier protein]_C8H15O2SR <-> 3ooctACP 3-Oxooctanoyl-[acp] + nadph NADPH + h H+ | cytoplasmic | - | - | -
Decanoyl-[acp]+NAD+<=>trans-Dec-2-enoyl-[acp]+NADH+H+ | C05755 Decanoyl-[acp] + nad NAD+ <-> tdec2eACP trans-Dec-2-enoyl-[acp] + nadh NADH + h H+ | cytoplasmic | - | - | -
3-Phospho-D-glycerate+NAD+<=>3-Phosphonooxypyruvate+NADH+H+ | nad NAD+ + 3pg 3-Phospho-D-glycerate <-> 3php 3-Phosphonooxypyruvate + nadh NADH + h H+ | cytoplasmic | - | - | -
O-Phospho-L-serine+2-Oxoglutarate<=>3-Phosphonooxypyruvate+L-Glutamate | pser L O-Phospho-L-serine + akg 2-Oxoglutarate <-> 3php 3-Phosphonooxypyruvate + glu L L-Glutamate | cytoplasmic | - | - | -
L-Glutamate<=>D-Glutamate | glu L L-Glutamate <-> glu D D-Glutamate | cytoplasmic | - | - | -
ATP+UDP-N-acetylmuramoyl-L-alanine+D-Glutamate=>ADP+Orthophosphate+UDP-N-acetylmuramoyl-L-alanyl-D-glutamate | glu D D-Glutamate + atp ATP + uama UDP-N-acetylmuramoyl-L-alanine -> uamag UDP-N-acetylmuramoyl-L-alanyl-D-glutamate + adp ADP + pi Orthophosphate | cytoplasmic | - | - | -
D-Xylulose5-phosphate+Orthophosphate=>Acetylphosphate+D-Glyceraldehyde3-phosphate+H2O | xu5p__D_D-Xylulose 5-phosphate_C5H11O8P + pi Orthophosphate -> g3p_D-Glyceraldehyde 3-phosphate_C3H7O6P + H2O + actp_Acetyl phosphate_C2H5O5P | cytoplasmic | - | - | -
D-Glyceraldehyde3-phosphate=>Glyceronephosphate | g3p_D-Glyceraldehyde 3-phosphate_C3H7O6P -> dhap_Glycerone phosphate_C3H7O6P | cytoplasmic | - | - | -
Iminoaspartate+Glyceronephosphate=>Quinolinate+2H2O+Orthophosphate | iasp Iminoaspartate + dhap_Glycerone phosphate_C3H7O6P -> quln Quinolinate + pi Orthophosphate + 2 H2O | cytoplasmic | - | - | -
Phosphoenolpyruvate+Shikimate3-phosphate<=>Orthophosphate+5-O-(1-Carboxyvinyl)-3-phosphoshikimate | pep Phosphoenolpyruvate + skm5p_Shikimate 3-phosphate_C7H11O8P <-> 3psme 5-O-(1-Carboxyvinyl)-3-phosphoshikimate + pi Orthophosphate | cytoplasmic | - | - | -
5-O-(1-Carboxyvinyl)-3-phosphoshikimate=>Chorismate+Orthophosphate | 3psme 5-O-(1-Carboxyvinyl)-3-phosphoshikimate -> pi Orthophosphate + chor Chorismate | cytoplasmic | - | - | -
Chorismate+Ammonia=>Anthranilate+Pyruvate+H2O | nh4 Ammonia + chor Chorismate -> anth Anthranilate + H2O + pyr Pyruvate | cytoplasmic | - | - | -
N-(5-Phospho-D-ribosyl)anthranilate+Diphosphate<=>Anthranilate+5-Phospho-alpha-D-ribose1-diphosphate | ppi Diphosphate + pran N-(5-Phospho-D-ribosyl)anthranilate <-> anth Anthranilate + prpp_5-Phospho-alpha-D-ribose 1-diphosphate_C5H13O14P3 | cytoplasmic | - | - | -
ATP+D-Ribose5-phosphate<=>AMP+5-Phospho-alpha-D-ribose1-diphosphate | C00117_D-Ribose 5-phosphate_C5H11O8P + atp ATP <-> amp AMP + prpp_5-Phospho-alpha-D-ribose 1-diphosphate_C5H13O14P3 | cytoplasmic | - | - | -
Quinolinate+5-Phospho-alpha-D-ribose1-diphosphate=>NicotinateD-ribonucleotide+Diphosphate+CO2 | quln Quinolinate + prpp_5-Phospho-alpha-D-ribose 1-diphosphate_C5H13O14P3 + h H+ -> ppi Diphosphate + co2 CO2 + nicrnt_Nicotinate D-ribonucleotide_C11H15NO9P | cytoplasmic | - | - | -
ATP+NicotinateD-ribonucleotide=>Diphosphate+Deamino-NAD+ | nicrnt_Nicotinate D-ribonucleotide_C11H15NO9P + atp ATP -> ppi Diphosphate + dnad Deamino-NAD+ | cytoplasmic | - | - | -
ATP+Deamino-NAD++Ammonia=>AMP+Diphosphate+NAD+ | nh4 Ammonia + dnad Deamino-NAD+ + atp ATP -> ppi Diphosphate + amp AMP + nad NAD+ | cytoplasmic | - | - | -
EnzymeN6-(dihydrolipoyl)lysine+NAD+<=>EnzymeN6-(lipoyl)lysine+NADH+H+ | nad NAD+ + C15973_Enzyme N6-(dihydrolipoyl)lysine_C8H16NOS2R <-> C15972_Enzyme N6-(lipoyl)lysine_C8H14NOS2R + nadh NADH + h H+ | cytoplasmic | - | - | -
2-(alpha-Hydroxyethyl)thiaminediphosphate+EnzymeN6-(lipoyl)lysine=>[Dihydrolipoyllysine-residueacetyltransferase]S-acetyldihydrolipoyllysine+Thiamindiphosphate | C15972_Enzyme N6-(lipoyl)lysine_C8H14NOS2R + 2ahethmpp_2-(alpha-Hydroxyethyl)thiamine diphosphate_C14H23N4O8P2S -> thmpp_Thiamin diphosphate_C12H19N4O7P2S + C16255_[Dihydrolipoyllysine-residue acetyltransferase] S-acetyldihydrolipoyllysine_C10H18NO2S2R | cytoplasmic | - | - | -
Acetyl-CoA+EnzymeN6-(dihydrolipoyl)lysine<=>CoA+[Dihydrolipoyllysine-residueacetyltransferase]S-acetyldihydrolipoyllysine | C15973_Enzyme N6-(dihydrolipoyl)lysine_C8H16NOS2R + accoa Acetyl-CoA <-> coa CoA + C16255_[Dihydrolipoyllysine-residue acetyltransferase] S-acetyldihydrolipoyllysine_C10H18NO2S2R | cytoplasmic | - | - | -
ATP+Succinate+CoA=>ADP+Orthophosphate+Succinyl-CoA | succ Succinate + coa CoA + atp ATP -> succoa Succinyl-CoA + adp ADP + pi Orthophosphate | cytoplasmic | - | - | -
Diphosphate+D-Fructose6-phosphate<=>Orthophosphate+D-Fructose1,6-bisphosphate | ppi Diphosphate + C00085_D-Fructose 6-phosphate_C6H13O9P <-> fdp_D-Fructose 1,6-bisphosphate_C6H14O12P2 + pi Orthophosphate | cytoplasmic | - | - | -
D-Fructose1,6-bisphosphate+H2O=>D-Fructose6-phosphate+Orthophosphate | fdp_D-Fructose 1,6-bisphosphate_C6H14O12P2 + H2O -> pi Orthophosphate + C00085_D-Fructose 6-phosphate_C6H13O9P | cytoplasmic | - | - | -
D-Glucose6-phosphate<=>D-Fructose6-phosphate | g6p_D-Glucose 6-phosphate_C6H13O9P <-> C00085_D-Fructose 6-phosphate_C6H13O9P | cytoplasmic | - | - | -
D-Fructose6-phosphate+D-Glyceraldehyde3-phosphate=>D-Erythrose4-phosphate+D-Xylulose5-phosphate | g3p_D-Glyceraldehyde 3-phosphate_C3H7O6P + C00085_D-Fructose 6-phosphate_C6H13O9P -> e4p_D-Erythrose 4-phosphate_C4H9O7P + xu5p__D_D-Xylulose 5-phosphate_C5H11O8P | cytoplasmic | - | - | -
D-Erythrose4-phosphate+NAD++H2O<=>4-Phospho-D-erythronate+NADH+H+ | e4p_D-Erythrose 4-phosphate_C4H9O7P + nad NAD+ + H2O <-> nadh NADH + 4per 4-Phospho-D-erythronate + h H+ | cytoplasmic | - | - | -
4-Phospho-D-erythronate+NAD+<=>2-Oxo-3-hydroxy-4-phosphobutanoate+NADH+H+ | nad NAD+ + 4per 4-Phospho-D-erythronate <-> nadh NADH + ohpb 2-Oxo-3-hydroxy-4-phosphobutanoate + h H+ | cytoplasmic | - | - | -
S-Adenosylmethioninamine+Putrescine<=>5'-Methylthioadenosine+Spermidine | ptrc Putrescine + ametam S-Adenosylmethioninamine <-> spmd Spermidine + 5mta 5'-Methylthioadenosine + h H+ | cytoplasmic | - | - | -
Glycolate+NAD+<=>Glyoxylate+NADH+H+ | glyclt Glycolate + nad NAD+ <-> glx Glyoxylate + nadh NADH + h H+ | cytoplasmic | - | - | -
Glycine+H2O+NAD+<=>Glyoxylate+Ammonia+NADH+H+ | gly Glycine + nad NAD+ + H2O <-> glx Glyoxylate + nh4 Ammonia + nadh NADH + h H+ | cytoplasmic | - | - | -
Shikimate+NADP+<=>3-Dehydroshikimate+NADPH+H+ | skm Shikimate + nadp NADP+ <-> 3dhsk 3-Dehydroshikimate + nadph NADPH + h H+ | cytoplasmic | - | - | -
3-Dehydroquinate<=>3-Dehydroshikimate+H2O | 3dhq 3-Dehydroquinate <-> 3dhsk 3-Dehydroshikimate + H2O | cytoplasmic | - | - | -
5-Amino-6-(5'-phosphoribosylamino)uracil+NADPH+H+=>5-Amino-6-(5'-phospho-D-ribitylamino)uracil+NADP+ | 5apru 5-Amino-6-(5'-phosphoribosylamino)uracil + nadph NADPH + h H+ -> nadp NADP+ + 5aprbu 5-Amino-6-(5'-phospho-D-ribitylamino)uracil | cytoplasmic | - | - | -
5-Amino-6-(5'-phospho-D-ribitylamino)uracil+H2O=>5-Amino-6-(1-D-ribitylamino)uracil+Orthophosphate | 5aprbu 5-Amino-6-(5'-phospho-D-ribitylamino)uracil + H2O -> 4r5au 5-Amino-6-(1-D-ribitylamino)uracil + pi Orthophosphate | cytoplasmic | - | - | -
5-Amino-6-(1-D-ribitylamino)uracil+L-3,4-Dihydroxybutan-2-one4-phosphate=>6,7-Dimethyl-8-(D-ribityl)lumazine+2H2O+Orthophosphate | db4p_L-3,4-Dihydroxybutan-2-one 4-phosphate_C4H9O6P + 4r5au 5-Amino-6-(1-D-ribitylamino)uracil -> dmlz 6,7-Dimethyl-8-(D-ribityl)lumazine + pi Orthophosphate + 2 H2O | cytoplasmic | - | - | -
26,7-Dimethyl-8-(D-ribityl)lumazine=>Riboflavin+5-Amino-6-(1-D-ribitylamino)uracil | 2 dmlz 6,7-Dimethyl-8-(D-ribityl)lumazine -> 4r5au 5-Amino-6-(1-D-ribitylamino)uracil + ribflv Riboflavin | cytoplasmic | - | - | -
ATP+Riboflavin=>ADP+FMN | atp ATP + ribflv Riboflavin -> adp ADP + fmn FMN | cytoplasmic | - | - | -
ATP+FMN=>Diphosphate+FAD | atp ATP + fmn FMN -> ppi Diphosphate + fad FAD | cytoplasmic | - | - | -
sn-Glycerol3-phosphate+FAD<=>Glyceronephosphate+FADH2 | fad FAD + glyc3p_sn-Glycerol 3-phosphate_C3H9O6P <-> fadh2 FADH2 + dhap_Glycerone phosphate_C3H7O6P | cytoplasmic | - | - | -
Glyceronephosphate+D-Glyceraldehyde3-phosphate=>D-Fructose1,6-bisphosphate | g3p_D-Glyceraldehyde 3-phosphate_C3H7O6P + dhap_Glycerone phosphate_C3H7O6P -> fdp_D-Fructose 1,6-bisphosphate_C6H14O12P2 | cytoplasmic | - | - | -
Glyceronephosphate+D-Erythrose4-phosphate=>Sedoheptulose1,7-bisphosphate | e4p_D-Erythrose 4-phosphate_C4H9O7P + dhap_Glycerone phosphate_C3H7O6P -> s17bp_Sedoheptulose 1,7-bisphosphate_C7H16O13P2 | cytoplasmic | - | - | -
Sedoheptulose1,7-bisphosphate+H2O=>Sedoheptulose7-phosphate+Orthophosphate | s17bp_Sedoheptulose 1,7-bisphosphate_C7H16O13P2 + H2O -> s7p_Sedoheptulose 7-phosphate_C7H15O10P + pi Orthophosphate | cytoplasmic | - | - | -
ATP+1-(5-Phospho-D-ribosyl)-5-amino-4-imidazolecarboxylate+L-Aspartate<=>ADP+Orthophosphate+1-(5'-Phosphoribosyl)-5-amino-4-(N-succinocarboxamide)-imidazole | asp L L-Aspartate + atp ATP + 5aizc 1-(5-Phospho-D-ribosyl)-5-amino-4-imidazolecarboxylate <-> adp ADP + 25aics 1-(5'-Phosphoribosyl)-5-amino-4-(N-succinocarboxamide)-imidazole + pi Orthophosphate | cytoplasmic | - | - | -
1-(5'-Phosphoribosyl)-5-amino-4-(N-succinocarboxamide)-imidazole<=>Fumarate+1-(5'-Phosphoribosyl)-5-amino-4-imidazolecarboxamide | 25aics 1-(5'-Phosphoribosyl)-5-amino-4-(N-succinocarboxamide)-imidazole <-> fum Fumarate + aicar 1-(5'-Phosphoribosyl)-5-amino-4-imidazolecarboxamide | cytoplasmic | - | - | -
10-Formyltetrahydrofolate+1-(5'-Phosphoribosyl)-5-amino-4-imidazolecarboxamide=>Tetrahydrofolate+1-(5'-Phosphoribosyl)-5-formamido-4-imidazolecarboxamide | 10fthf 10-Formyltetrahydrofolate + aicar 1-(5'-Phosphoribosyl)-5-amino-4-imidazolecarboxamide -> thf Tetrahydrofolate + fprica 1-(5'-Phosphoribosyl)-5-formamido-4-imidazolecarboxamide | cytoplasmic | - | - | -
IMP+H2O<=>1-(5'-Phosphoribosyl)-5-formamido-4-imidazolecarboxamide | imp IMP + H2O <-> fprica 1-(5'-Phosphoribosyl)-5-formamido-4-imidazolecarboxamide | cytoplasmic | - | - | -
Glycine+Tetrahydrofolate+NAD+=>5,10-Methylenetetrahydrofolate+Ammonia+CO2+NADH+H+ | thf Tetrahydrofolate + gly Glycine + nad NAD+ -> mlthf 5,10-Methylenetetrahydrofolate + nh4 Ammonia + co2 CO2 + nadh NADH + h H+ | cytoplasmic | - | - | -
5,10-Methylenetetrahydrofolate+NADH+H+=>5-Methyltetrahydrofolate+NAD+ | mlthf 5,10-Methylenetetrahydrofolate + nadh NADH + h H+ -> 5mthf 5-Methyltetrahydrofolate + nad NAD+ | cytoplasmic | - | - | -
5-Methyltetrahydrofolate+NADP+<=>5,10-Methylenetetrahydrofolate+NADPH+H+ | nadp NADP+ + 5mthf 5-Methyltetrahydrofolate <-> mlthf 5,10-Methylenetetrahydrofolate + nadph NADPH + h H+ | cytoplasmic | - | - | -
HCO3-+H+<=>CO2+H2O | hco3 HCO3- + h H+ <-> co2 CO2 + H2O | cytoplasmic | - | - | -
Butyryl-[acp]+NAD+<=>But-2-enoyl-[acyl-carrierprotein]+NADH+H+ | nad NAD+ + C05745 Butyryl-[acp] <-> but2eACP_But-2-enoyl-[acyl-carrier protein]_C4H5OSR + nadh NADH + h H+ | cytoplasmic | - | - | -
(3R)-3-Hydroxybutanoyl-[acyl-carrierprotein]<=>But-2-enoyl-[acyl-carrierprotein]+H2O | 3hbutACP_(3R)-3-Hydroxybutanoyl-[acyl-carrier protein]_C4H7O2SR <-> but2eACP_But-2-enoyl-[acyl-carrier protein]_C4H5OSR + H2O | cytoplasmic | - | - | -
(S)-Malate+NAD+<=>Oxaloacetate+NADH+H+ | mal L (S)-Malate + nad NAD+ <-> oaa Oxaloacetate + nadh NADH + h H+ | cytoplasmic | - | - | -
(3R)-3-Hydroxydecanoyl-[acyl-carrierprotein]+NADP+<=>3-Oxodecanoyl-[acp]+NADPH | nadp NADP+ + 3hdecACP_(3R)-3-Hydroxydecanoyl-[acyl-carrier protein]_C10H19O2SR <-> nadph NADPH + 3odecACP 3-Oxodecanoyl-[acp] + h H+ | cytoplasmic | - | - | -
2trans,trans-Farnesyldiphosphate+NADPH+H+=>Squalene+2Diphosphate+NADP+ | nadph NADPH + 2 frdp_trans,trans-Farnesyl diphosphate_C15H28O7P2 + h H+ -> sql Squalene + nadp NADP+ + 2 ppi Diphosphate | cytoplasmic | - | - | -
Enoylpimeloyl-[acp]methylester+NADPH+H+<=>Pimeloyl-[acyl-carrierprotein]methylester+NADP+ | epmeACP_Enoylpimeloyl-[acp] methyl ester_C8H11O3SR + nadph NADPH + h H+ <-> nadp NADP+ + pmeACP_Pimeloyl-[acyl-carrier protein] methyl ester_C8H13O3SR | cytoplasmic | - | - | -
(3R)-3-Hydroxypalmitoyl-[acyl-carrierprotein]+NADP+<=>3-Oxohexadecanoyl-[acp]+NADPH+H+ | 3hpalmACP_(3R)-3-Hydroxypalmitoyl-[acyl-carrier protein]_C16H31O2SR + nadp NADP+ <-> nadph NADPH + 3opalmACP 3-Oxohexadecanoyl-[acp] + h H+ | cytoplasmic | - | - | -
Hydrogensulfide+3NADP++3H2O<=>Sulfite+3NADPH+3H+ | 3 nadp NADP+ + 3 H2O + h2s_Hydrogen sulfide_H2S <-> 3 nadph NADPH + so3 Sulfite + 3 h H+ | cytoplasmic | - | - | -
Glycolaldehyde+NAD++H2O<=>Glycolate+NADH+H+ | gcald Glycolaldehyde + nad NAD+ + H2O <-> glyclt Glycolate + nadh NADH + h H+ | cytoplasmic | - | - | -
Glycolate+Oxygen=>Glyoxylate+Hydrogenperoxide | o2 Oxygen + glyclt Glycolate -> glx Glyoxylate + h2o2_Hydrogen peroxide_H2O2 | cytoplasmic | - | - | -
Glycine+Oxygen<=>Iminoglycine+Hydrogenperoxide | o2 Oxygen + gly Glycine <-> dhgly Iminoglycine + h2o2_Hydrogen peroxide_H2O2 | cytoplasmic | - | - | -
1-Deoxy-D-xylulose5-phosphate+Iminoglycine+C15814<=>2-[(2R,5Z)-2-Carboxy-4-methylthiazol-5(2H)-ylidene]ethylphosphate+Sulfur-carrierprotein+2H2O | dhgly Iminoglycine + C15814_Thiocarboxy-[sulfur-carrier protein]_C4H7N2O2SR + dxyl5p_1-Deoxy-D-xylulose 5-phosphate_C5H11O7P <-> C15810_ Sulfur-carrier protein_C4H7N2O3R + C20246_2-[(2R,5Z)-2-Carboxy-4-methylthiazol-5(2H)-ylidene]ethyl phosphate_C7H10NO6PS + 2 H2O | cytoplasmic | - | - | -
Methanol+Hydrogenperoxide=>Formaldehyde+2H2O | h2o2_Hydrogen peroxide_H2O2 + meoh Methanol -> fald Formaldehyde + 2 H2O | cytoplasmic | - | - | -
2Hydrogenperoxide<=>Oxygen+2H2O | 2 h2o2_Hydrogen peroxide_H2O2 <-> o2 Oxygen + 2 H2O | cytoplasmic | - | - | -
UDP-N-acetyl-3-(1-carboxyvinyl)-D-glucosamine+NADPH+H+=>UDP-N-acetylmuramate+NADP+ | nadph NADPH + uaccg UDP-N-acetyl-3-(1-carboxyvinyl)-D-glucosamine + h H+ -> nadp NADP+ + uamr UDP-N-acetylmuramate | cytoplasmic | - | - | -
Isocitrate+NADP+<=>Oxalosuccinate+NADPH+H+ | nadp NADP+ + icit Isocitrate <-> HC01434 Oxalosuccinate + nadph NADPH + h H+ | cytoplasmic | - | - | -
Oxalosuccinate<=>2-Oxoglutarate+CO2 | HC01434 Oxalosuccinate <-> co2 CO2 + akg 2-Oxoglutarate | cytoplasmic | - | - | -
2-Oxoglutarate+EnzymeN6-(lipoyl)lysine=>[Dihydrolipoyllysine-residuesuccinyltransferase]S-succinyldihydrolipoyllysine+CO2 | C15972_Enzyme N6-(lipoyl)lysine_C8H14NOS2R + akg 2-Oxoglutarate -> co2 CO2 + C16254_[Dihydrolipoyllysine-residue succinyltransferase] S-succinyldihydrolipoyllysine_C12H20NO4S2R | cytoplasmic | - | - | -
Succinyl-CoA+EnzymeN6-(dihydrolipoyl)lysine<=>CoA+[Dihydrolipoyllysine-residuesuccinyltransferase]S-succinyldihydrolipoyllysine | succoa Succinyl-CoA + C15973_Enzyme N6-(dihydrolipoyl)lysine_C8H16NOS2R <-> coa CoA + C16254_[Dihydrolipoyllysine-residue succinyltransferase] S-succinyldihydrolipoyllysine_C12H20NO4S2R | cytoplasmic | - | - | -
0.033Riboflavin+0.033Ubiquinone-8+0.033Heme+0.033FAD+0.033Pyridoxalphosphate+0.050NADPH+0.033FMN+0.033Tetrahydrofolate+0.025CoA+0.033Glutathione+0.033S-Adenosyl-L-methionine+0.265NAD+0.033Thiamindiphosphate+1Spermidine+0.033Biotin+4.932Putrescine=>1.0e-Cofactor | spmd Spermidine + 0.05 nadph NADPH + 0.033 pheme Heme + 0.033 thf Tetrahydrofolate + 0.033 fad FAD + 0.033 btn Biotin + 0.033 q8 Ubiquinone-8 + 0.033 thmpp_Thiamin diphosphate_C12H19N4O7P2S + 0.265 nad NAD+ + 0.033 fmn FMN + 0.033 gthrd Glutathione + 4.932 ptrc Putrescine + 0.025 coa CoA + 0.033 amet S-Adenosyl-L-methionine + 0.033 pydx5p_Pyridoxal phosphate_C8H10NO6P + 0.033 ribflv Riboflavin -> e-Cofactor e-Cofactor null | cytoplasmic | - | - | -
L-Serine+Acetyl-CoA<=>O-Acetyl-L-serine+CoA | ser L L-Serine + accoa Acetyl-CoA <-> acser O-Acetyl-L-serine + coa CoA | cytoplasmic | - | - | -
O-Acetyl-L-serine+Hydrogensulfide=>L-Cysteine+Acetate | acser O-Acetyl-L-serine + h2s_Hydrogen sulfide_H2S -> cys L L-Cysteine + ac Acetate | cytoplasmic | - | - | -
Acetaldehyde+NAD++H2O<=>Acetate+NADH+H+ | nad NAD+ + H2O + acald Acetaldehyde <-> ac Acetate + nadh NADH + h H+ | cytoplasmic | - | - | -
ATP+Acetate+CoA=>AMP+Diphosphate+Acetyl-CoA | ac Acetate + coa CoA + atp ATP -> ppi Diphosphate + amp AMP + accoa Acetyl-CoA | cytoplasmic | - | - | -
Acetyl-CoA+L-Glutamate=>CoA+N-Acetyl-L-glutamate | glu L L-Glutamate + accoa Acetyl-CoA -> acglu N-Acetyl-L-glutamate + coa CoA | cytoplasmic | - | - | -
Acetyl-CoA+Malonyl-[acyl-carrierprotein]=>Acetoacetyl-[acp]+CoA+CO2 | malACP_Malonyl-[acyl-carrier protein]_C3H3O3SR + accoa Acetyl-CoA -> coa CoA + co2 CO2 + actACP Acetoacetyl-[acp] | cytoplasmic | - | - | -
(3R)-3-Hydroxybutanoyl-[acyl-carrierprotein]+NADP+<=>Acetoacetyl-[acp]+NADPH+H+ | nadp NADP+ + 3hbutACP_(3R)-3-Hydroxybutanoyl-[acyl-carrier protein]_C4H7O2SR <-> nadph NADPH + actACP Acetoacetyl-[acp] + h H+ | cytoplasmic | - | - | -
(S)-1-Pyrroline-5-carboxylate+NADPH+H+=>L-Proline+NADP+ | nadph NADPH + 1pyr5c (S)-1-Pyrroline-5-carboxylate + h H+ -> nadp NADP+ + pro L L-Proline | cytoplasmic | - | - | -
(R)-2,3-Dihydroxy-3-methylpentanoate+NADP+<=>(R)-3-Hydroxy-3-methyl-2-oxopentanoate+NADPH+H+ | nadp NADP+ + 23dhmp (R)-2,3-Dihydroxy-3-methylpentanoate <-> nadph NADPH + 3hmop (R)-3-Hydroxy-3-methyl-2-oxopentanoate + h H+ | cytoplasmic | - | - | -
(S)-2-Aceto-2-hydroxybutanoate<=>(R)-3-Hydroxy-3-methyl-2-oxopentanoate | 2ahbut (S)-2-Aceto-2-hydroxybutanoate <-> 3hmop (R)-3-Hydroxy-3-methyl-2-oxopentanoate | cytoplasmic | - | - | -
Pyruvate+Ammonia+NADH+H+=>L-Alanine+NAD++H2O | nh4 Ammonia + nadh NADH + pyr Pyruvate + h H+ -> ala L L-Alanine + nad NAD+ + H2O | cytoplasmic | - | - | -
L-Alanine<=>D-Alanine | ala L L-Alanine <-> ala D D-Alanine | cytoplasmic | - | - | -
ATP+2D-Alanine=>ADP+Orthophosphate+D-Alanyl-D-alanine | 2 ala D D-Alanine + atp ATP -> adp ADP + pi Orthophosphate + alaala D-Alanyl-D-alanine | cytoplasmic | - | - | -
D-Alanine+2-Oxoglutarate<=>Pyruvate+D-Glutamate | ala D D-Alanine + akg 2-Oxoglutarate <-> glu D D-Glutamate + pyr Pyruvate | cytoplasmic | - | - | -
dGTP+Pyruvate=>dGDP+Phosphoenolpyruvate | dgtp dGTP + pyr Pyruvate -> pep Phosphoenolpyruvate + dgdp dGDP | cytoplasmic | - | - | -
ATP+dGDP<=>ADP+dGTP | dgdp dGDP + atp ATP <-> dgtp dGTP + adp ADP | cytoplasmic | - | - | -
dGTP+H2O=>Deoxyguanosine+Triphosphate | dgtp dGTP + H2O -> dgsn Deoxyguanosine + pppi Triphosphate | cytoplasmic | - | - | -
ATP+Deoxyguanosine=>ADP+dGMP | atp ATP + dgsn Deoxyguanosine -> adp ADP + dgmp dGMP | cytoplasmic | - | - | -
ATP+dGMP<=>ADP+dGDP | dgmp dGMP + atp ATP <-> adp ADP + dgdp dGDP | cytoplasmic | - | - | -
GDP+Tryparedoxin<=>dGDP+Tryparedoxindisulfide+H2O | C16663 Tryparedoxin + gdp GDP + 2 h H+ <-> dgdp dGDP + C16664_Tryparedoxin disulfide_C8H13O2 + H2O | cytoplasmic | - | - | -
UDP+Tryparedoxin<=>dUDP+Tryparedoxindisulfide+H2O | udp UDP + C16663 Tryparedoxin + 2 h H+ <-> dudp dUDP + C16664_Tryparedoxin disulfide_C8H13O2 + H2O | cytoplasmic | - | - | -
ATP+dUMP<=>ADP+dUDP | dump dUMP + atp ATP <-> dudp dUDP + adp ADP | cytoplasmic | - | - | -
dGMP+H2O=>Deoxyguanosine+Orthophosphate | dgmp dGMP + H2O -> pi Orthophosphate + dgsn Deoxyguanosine | cytoplasmic | - | - | -
Triphosphate+H2O=>Diphosphate+Orthophosphate | H2O + pppi Triphosphate -> ppi Diphosphate + pi Orthophosphate | cytoplasmic | - | - | -
ATP+Propanoate<=>Diphosphate+Propionyladenylate | C00163 Propanoate + atp ATP <-> ppi Diphosphate + C05983 Propionyladenylate | cytoplasmic | - | - | -
UMP+Diphosphate=>Uracil+5-Phospho-alpha-D-ribose1-diphosphate | ppi Diphosphate + ump UMP -> ura Uracil + prpp_5-Phospho-alpha-D-ribose 1-diphosphate_C5H13O14P3 | cytoplasmic | - | - | -
1-(5-Phospho-D-ribosyl)-ATP+Diphosphate<=>ATP+5-Phospho-alpha-D-ribose1-diphosphate | prbatp 1-(5-Phospho-D-ribosyl)-ATP + ppi Diphosphate <-> atp ATP + prpp_5-Phospho-alpha-D-ribose 1-diphosphate_C5H13O14P3 | cytoplasmic | - | - | -
Orotidine5'-phosphate+Diphosphate<=>Orotate+5-Phospho-alpha-D-ribose1-diphosphate | ppi Diphosphate + orot5p_Orotidine 5'-phosphate_C10H13N2O11P <-> orot Orotate + prpp_5-Phospho-alpha-D-ribose 1-diphosphate_C5H13O14P3 | cytoplasmic | - | - | -
(S)-Dihydroorotate+Ubiquinone-8<=>Orotate+Ubiquinol-8 | q8 Ubiquinone-8 + dhor S (S)-Dihydroorotate <-> C00390 Ubiquinol-8 + orot Orotate | cytoplasmic | - | - | -
0.825CO+0.825Oxygen+Ubiquinol-8+0.175NAD+0.875H(In)=>0.825CO2+0.825H2O+Ubiquinone-8+0.175NADH+1.05H(P) | C00390 Ubiquinol-8 [cytoplasmic] + 0.825 co CO CO [cytoplasmic] + 0.825 o2 Oxygen [cytoplasmic] + 0.875 h H+ [periplasmic] + 0.175 nad NAD+ [cytoplasmic] -> q8 Ubiquinone-8 [cytoplasmic] + 0.825 co2 CO2 [cytoplasmic] + 0.175 nadh NADH [cytoplasmic] + 0.825 H2O [cytoplasmic] + 1.05 h H+ [cytoplasmic] | several | - | - | -
murein4p4p+6H2O=>2L-Alanyl-gamma-D-glutamyl-meso-2,6-diaminoheptanedioate+2D-Alanine+2N-Acetyl-D-glucosamine+21,6-Anhydro-N-acetyl-beta-muramate | X00001 murein4p4p + 6 H2O + 4 h H+ -> 2 ala D D-Alanine + 2 C20925 L-Alanyl-gamma-D-glutamyl-meso-2,6-diaminoheptanedioate + 2 C19769 1,6-Anhydro-N-acetyl-beta-muramate + 2 acgam N-Acetyl-D-glucosamine | cytoplasmic | - | - | -
ATP+1,6-Anhydro-N-acetyl-beta-muramate+H2O<=>ADP+N-Acetyl-beta-muramate6-phosphate | atp ATP + C19769 1,6-Anhydro-N-acetyl-beta-muramate + H2O <-> adp ADP + C19770_N-Acetyl-beta-muramate 6-phosphate_C11H20NO11P | cytoplasmic | - | - | -
N-Acetyl-beta-muramate6-phosphate+H2O=>N-Acetyl-D-glucosamine6-phosphate+(R)-Lactate | C19770_N-Acetyl-beta-muramate 6-phosphate_C11H20NO11P + H2O -> acgam6p_N-Acetyl-D-glucosamine 6-phosphate_C8H16NO9P + lac D (R)-Lactate | cytoplasmic | - | - | -
N-Acetyl-D-glucosamine6-phosphate+H2O=>D-Glucosamine6-phosphate+Acetate | acgam6p_N-Acetyl-D-glucosamine 6-phosphate_C8H16NO9P + H2O -> ac Acetate + gam6p_D-Glucosamine 6-phosphate_C6H14NO8P | cytoplasmic | - | - | -
(R)-Lactate<=>Methylglyoxal+H2O | lac D (R)-Lactate <-> mthgxl Methylglyoxal + H2O | cytoplasmic | - | - | -
(R)-S-Lactoylglutathione<=>Glutathione+Methylglyoxal | lgt S (R)-S-Lactoylglutathione <-> mthgxl Methylglyoxal + gthrd Glutathione | cytoplasmic | - | - | -
Glutathione+H2O=>Cys-Gly+L-Glutamate | H2O + gthrd Glutathione -> cgly Cys-Gly + glu L L-Glutamate | cytoplasmic | - | - | -
Cys-Gly+H2O=>L-Cysteine+Glycine | cgly Cys-Gly + H2O -> cys L L-Cysteine + gly Glycine | cytoplasmic | - | - | -
ATP+L-Cysteine+tRNA(Cys)=>AMP+Diphosphate+L-Cysteinyl-tRNA(Cys) | cys L L-Cysteine + trnacys tRNA(Cys) null + atp ATP -> ppi Diphosphate + cystrna L-Cysteinyl-tRNA(Cys) C18H26N6O11PSR(C5H8O6PR)n + amp AMP | cytoplasmic | - | - | -
UTP+N-Acetyl-alpha-D-glucosamine1-phosphate<=>Diphosphate+UDP-N-acetyl-alpha-D-glucosamine | utp UTP + C04501_N-Acetyl-alpha-D-glucosamine 1-phosphate_C8H16NO9P <-> ppi Diphosphate + uacgam UDP-N-acetyl-alpha-D-glucosamine | cytoplasmic | - | - | -
ATP+Sulfate<=>Diphosphate+Adenylylsulfate | atp ATP + so4 Sulfate <-> ppi Diphosphate + aps_Adenylyl sulfate_C10H14N5O10PS | cytoplasmic | - | - | -
ATP+Adenylylsulfate=>ADP+3'-Phosphoadenylylsulfate | atp ATP + aps_Adenylyl sulfate_C10H14N5O10PS -> adp ADP + paps_3'-Phosphoadenylyl sulfate_C10H15N5O13P2S | cytoplasmic | - | - | -
Thioredoxin+3'-Phosphoadenylylsulfate=>Thioredoxindisulfide+Sulfite+Adenosine3',5'-bisphosphate | trdrd Thioredoxin + paps_3'-Phosphoadenylyl sulfate_C10H15N5O13P2S -> trdox_Thioredoxin disulfide_C10H12N4O4S2R4 + so3 Sulfite + pap_Adenosine 3',5'-bisphosphate_C10H15N5O10P2 | cytoplasmic | - | - | -
Adenosine3',5'-bisphosphate+H2O=>AMP+Orthophosphate | pap_Adenosine 3',5'-bisphosphate_C10H15N5O10P2 + H2O -> amp AMP + pi Orthophosphate | cytoplasmic | - | - | -
Thioredoxindisulfide+NADPH+H+=>Thioredoxin+NADP+ | nadph NADPH + trdox_Thioredoxin disulfide_C10H12N4O4S2R4 + h H+ -> nadp NADP+ + trdrd Thioredoxin | cytoplasmic | - | - | -
NADPH+NAD+<=>NADP++NADH | nadph NADPH + nad NAD+ <-> nadp NADP+ + nadh NADH | cytoplasmic | - | - | -